One subsystem of AGORA2 Escherichia coli IAI1, a genome-scale metabolic model of Escherichia coli IAI1, version 2.01: 38 reactions and 69 genes.

1. 6-phospho-beta-glucosidase, EC 3.2.1.86
   H2O + Salicin 6-phosphate -> 2-(Hydroxymethyl)phenol + D-Glucose 6-phosphate  (cytosol)
   Genes: WP_000110336.1 or WP_000078722.1 or ECIAI1_RS15115 or ECIAI1_RS19465 or ECIAI1_RS07860 or WP_000012618.1 or WP_000643234.1 or WP_001363803.1

2. alpha-D-Glucose 6-phosphate ketol-isomerase, EC 5.3.1.9
   D-Glucose 6-phosphate <-> beta-D-glucose 6-phosphate  (cytosol)
   Genes: WP_000790009.1 or ECIAI1_RS21140

3. beta-D-Glucose 6-phosphate ketol-isomerase, EC 5.3.1.9
   beta-D-glucose 6-phosphate <-> D-Fructose 6-phosphate  (cytosol)
   Genes: ECIAI1_RS21140 or WP_000790009.1

4. Phosphofructokinase, EC 2.7.1.11
   ATP + D-Fructose 6-phosphate -> ADP + D-Fructose 1,6-bisphosphate + H+  (cytosol)
   Genes: 585034.5.1755_23.peg or 585034.5.4011_22.peg

5. Fructose-Bisphosphate Aldolase, EC 4.1.2.13
   D-Fructose 1,6-bisphosphate <-> Dihydroxyacetone phosphate + Glyceraldehyde 3-phosphate  (cytosol)
   Genes: 585034.5.2140_4.peg or 585034.5.2985_5.peg

6. Triose-Phosphate Isomerase, EC 5.3.1.1
   Dihydroxyacetone phosphate <-> Glyceraldehyde 3-phosphate  (cytosol)
   Genes: 585034.5.4015_45.peg

7. Glyceraldehyde-3-Phosphate Dehydrogenase, EC 1.2.1.12, 1.2.1.59
   Glyceraldehyde 3-phosphate + NAD+ + phosphate <-> 3-Phospho-D-glyceroyl phosphate + H+ + NADH  (cytosol)
   Genes: 585034.5.1397_11.peg

8. Acylphosphatase, EC 3.6.1.7
   3-Phospho-D-glyceroyl phosphate + H2O -> 3-Phospho-D-glycerate + H+ + phosphate  (cytosol)
   Genes: ECIAI1_RS05155

9. Phosphoglycerate Kinase, EC 2.7.2.3
   3-Phospho-D-glycerate + ATP <-> 3-Phospho-D-glyceroyl phosphate + ADP  (cytosol)
   Genes: 585034.5.2986_30.peg

10. Diphosphoglyceromutase, EC 5.4.2.4
   3-Phospho-D-glyceroyl phosphate <-> 2,3-bisphosphonato-D-glycerate(5-) + H+  (cytosol)
   Genes: ECIAI1_RS10730 or ECIAI1_RS10630

11. Phosphoglycerate Mutase, EC 5.4.2.1, 5.4.2.11, 5.4.2.12
   D-Glycerate 2-phosphate <-> 3-Phospho-D-glycerate  (cytosol)
   Genes: 585034.5.3700_34.peg or 585034.5.4486_33.peg or 585034.5.719_33.peg

12. Fructose-Bisphosphatase, EC 3.1.3.11
   D-Fructose 1,6-bisphosphate + H2O -> D-Fructose 6-phosphate + phosphate  (cytosol)
   Genes: 585034.5.2996_10.peg or 585034.5.4021_10.peg or 585034.5.4338_8.peg

13. Glucose-6-Phosphate Isomerase, EC 5.3.1.9
   D-Glucose 6-phosphate <-> D-Fructose 6-phosphate  (cytosol)
   Genes: 585034.5.4123_27.peg

14. phosphoglucomutase, EC 5.4.2.2
   beta D-Glucose 1-phosphate <-> beta-D-glucose 6-phosphate  (cytosol)
   Genes: (ECIAI1_RS06845 or WP_000775799.1) or (WP_000775799.1 or ECIAI1_RS06845)

15. Phosphoglucomutase, EC 5.4.2.2, 5.4.2.5, 5.4.2.8
   D-Glucose 1-phosphate <-> D-Glucose 6-phosphate  (cytosol)
   Genes: (WP_000974363.1 or ECIAI1_RS03355) or (ECIAI1_RS06845 or WP_000775799.1)

16. Salicin 6 phosphate glucohydrolase, EC 3.2.1.86
   H2O + Salicin 6-phosphate -> 2-(Hydroxymethyl)phenol + beta-D-glucose 6-phosphate  (cytosol)
   Genes: ECIAI1_RS14075 or (WP_000110336.1 or WP_000078722.1 or ECIAI1_RS15115 or ECIAI1_RS19465 or ECIAI1_RS07860 or WP_000012618.1 or WP_000643234.1 or WP_001363803.1) or (WP_000110336.1 or WP_000078722.1 or ECIAI1_RS07860 or ECIAI1_RS19465 or ECIAI1_RS15115 or WP_000012618.1 or WP_000643234.1 or WP_001363803.1)

17. Arbutin 6-phosphate glucohydrolase, EC 3.2.1.86
   Arbutin 6-phosphate + H2O -> D-Glucose 6-phosphate + Hydroquinone  (cytosol)
   Genes: ECIAI1_RS07860 or ECIAI1_RS19465 or ECIAI1_RS15115 or WP_000012618.1 or WP_000643234.1 or WP_001363803.1 or WP_000110336.1 or WP_000078722.1

18. Arbutin 6-phosphate glucohydrolase, EC 3.2.1.86
   Arbutin 6-phosphate + H2O -> beta-D-glucose 6-phosphate + Hydroquinone  (cytosol)
   Genes: ECIAI1_RS14075 or (WP_000078722.1 or WP_000110336.1 or WP_000643234.1 or WP_001363803.1 or ECIAI1_RS15115 or ECIAI1_RS19465 or ECIAI1_RS07860 or WP_000012618.1) or (WP_001363803.1 or WP_000643234.1 or WP_000012618.1 or ECIAI1_RS15115 or ECIAI1_RS19465 or ECIAI1_RS07860 or WP_000078722.1 or WP_000110336.1)

19. alpha-D-Hexose 1-phosphate 1,6-phosphomutase
   alpha-D-Hexose 1-phosphate <-> alpha-D-Hexose 6-phosphate  (cytosol)
   Genes: ECIAI1_RS06845 or WP_000775799.1

20. alcohol dehydrogenase (ethanol), EC 1.1.1.1, 1.1.1.71
   Ethanol + NAD+ <-> Acetaldehyde + H+ + NADH  (cytosol)
   Genes: (WP_000737352.1 or ECIAI1_RS06425 or ECIAI1_RS07535 or ECIAI1_RS18765 or WP_000855625.1 or ECIAI1_RS01630 or ECIAI1_RS22360) or (WP_000855625.1 or ECIAI1_RS18765 or ECIAI1_RS07535 or ECIAI1_RS22360 or ECIAI1_RS01630 or ECIAI1_RS06425 or WP_000737352.1)

21. Aldehyde Dehydrogenase (Acetaldehyde, NAD), EC 1.2.1.3, 1.2.1.5
   Acetaldehyde + H2O + NAD+ -> Acetate + 2 H+ + NADH  (cytosol)
   Genes: WP_000153502.1 or WP_001075690.1 or WP_000115948.1 or WP_000183978.1

22. Acetyl Coenzyme A Synthetase, EC 6.2.1.1
   Acetate + ATP + CoA -> Acetyl-CoA + AMP + Diphosphate  (cytosol)
   Genes: ECIAI1_RS21385 or WP_000078239.1

23. pyruvate dehydrogenase (dihydrolipoamide) reversible, EC 2.3.1.12
   S-Acetyldihydrolipoamide + CoA <-> Acetyl-CoA + dihydrolipoamide  (cytosol)
   Genes: ECIAI1_RS00580

24. pyruvate dehydrogenase (dihydrolipoamide dehydrogenase), EC 1.8.1.4
   dihydrolipoamide + NAD+ -> H+ + lipoamide + NADH  (cytosol)
   Genes: ECIAI1_RS00585 or ECIAI1_RS00585 or ECIAI1_RS01500

25. aldehyde dehydrogenase D glyceraldehyde NAD
   D-Glyceraldehyde + H2O + NAD+ -> D-glycerate + 2 H+ + NADH  (cytosol)
   Genes: WP_000183978.1 or WP_000115948.1 or WP_001075690.1 or WP_000153502.1

26. 6-phospho-beta-glucosidase, EC 3.2.1.86
   6-Phospho-beta-D-glucosyl-(1,4)-D-glucose + H2O -> D-Glucose 6-phosphate + D-glucose  (cytosol)
   Genes: (WP_000110336.1 or WP_000078722.1 or WP_000012618.1 or ECIAI1_RS07860 or ECIAI1_RS15115 or ECIAI1_RS19465 or WP_001363803.1 or WP_000643234.1) or (WP_000078722.1 or WP_000110336.1 or WP_000643234.1 or WP_001363803.1 or ECIAI1_RS15115 or ECIAI1_RS19465 or ECIAI1_RS07860 or WP_000012618.1)

27. aldose 1-epimerase (glucose), reversible, EC 5.1.3.3
   beta D-glucose <-> D-glucose  (cytosol)
   Genes: (ECIAI1_RS03700 or WP_001167553.1) or ECIAI1_RS03715

28. Hexokinase (D-Glucose:ATP), EC 2.7.1.1, 2.7.1.2
   ATP + D-glucose -> ADP + D-Glucose 6-phosphate + H+  (cytosol)
   Genes: ECIAI1_RS12350 or WP_000170346.1

29. Enolase, EC 4.2.1.11
   D-Glycerate 2-phosphate <-> H2O + Phosphoenolpyruvate  (cytosol)
   Genes: 585034.5.2837_3.peg

30. Pyruvate Kinase, EC 2.7.1.40
   ADP + H+ + Phosphoenolpyruvate -> ATP + Pyruvate  (cytosol)
   Genes: 585034.5.1706_36.peg or 585034.5.1897_36.peg

31. L-Lactate Dehydrogenase, EC 1.1.1.27
   L-lactate + NAD+ <-> H+ + NADH + Pyruvate  (cytosol)
   Genes: ECIAI1_RS18860 or ECIAI1_RS18860

32. phosphoenolpyruvate synthase, EC 2.7.9.2
   ATP + H2O + Pyruvate -> AMP + 2 H+ + Phosphoenolpyruvate + phosphate  (cytosol)
   Genes: ECIAI1_RS08905 or WP_000069375.1

33. fructose-1-phosphate kinase, EC 2.7.1.56
   ATP + D-Fructose 1-phosphate -> ADP + D-Fructose 1,6-bisphosphate + H+  (cytosol)
   Genes: ((WP_000091263.1 or ECIAI1_RS11340) and unknown gene) or (ECIAI1_RS03705 or WP_000053415.1)

34. Glucose-1-phosphatase, irreversible
   D-Glucose 1-phosphate + H2O -> D-glucose + phosphate  (cytosol)
   Genes: ECIAI1_RS05335

35. glucose-1-phosphate adenylyltransferase, EC 2.7.7.27
   ATP + D-Glucose 1-phosphate + H+ -> ADP alpha-D-glucoside(2-) + Diphosphate  (cytosol)
   Genes: unknown gene and (WP_000253975.1 or ECIAI1_RS17875)

36. ATPD-glucose 6-phosphotransferase, EC 2.7.1.1
   ATP + beta D-glucose -> ADP + beta-D-glucose 6-phosphate + H+  (cytosol)
   Genes: ECIAI1_RS12350 or WP_000170346.1

37. 3-Phospho-D-erythronate hydro-lyase
   3-Phospho-D-erythronate <-> H2O + Phosphoenol-4-deoxy-3-tetrulosonate  (cytosol)
   Genes: ECIAI1_RS11785 or WP_001255609.1

38. Phosphofructokinase, EC 2.7.1.11
   ATP + D-Tagatose 6-phosphate -> ADP + H+ + D-Tagatose 1,6-biphosphate  (cytosol)
   Genes: ((ECIAI1_RS11340 or WP_000091263.1) and unknown gene) or ECIAI1_RS20515 or (WP_000053415.1 or ECIAI1_RS03705)

Subsystem: Glycolysis/gluconeogenesis